Pathway: Biosynthesis of nucleotide sugars - Hydrocarboniclastica marina
KEGG pathway hmi01250
Organism: Hydrocarboniclastica marina (Prokaryotes > Bacteria > other Gammaproteobacteria > Hydrocarboniclastica)
Genes are placed on KEGG's reference pathway by orthology. The organism may not use every step.
Class: Pathway map

[UDP-MurNAc biosynthesis, Fru-6P => UDP-MurNAc (module M00995, complete in this genome)]
1. D-Fructose 6-phosphate => D-Glucosamine 6-phosphate. L-Glutamine + D-Fructose 6-phosphate <=> L-Glutamate + D-Glucosamine 6-phosphate (R00768, EC 2.6.1.16). Catalysed by glutamine---fructose-6-phosphate transaminase (isomerizing): glmS (soil367_18160).
2. D-Glucosamine 6-phosphate => alpha-D-Glucosamine 1-phosphate. alpha-D-Glucosamine 1-phosphate <=> D-Glucosamine 6-phosphate (R02060, EC 5.4.2.10). Catalysed by phosphoglucosamine mutase: soil367_16460.
3. alpha-D-Glucosamine 1-phosphate => N-Acetyl-alpha-D-glucosamine 1-phosphate. Acetyl-CoA + alpha-D-Glucosamine 1-phosphate <=> CoA + N-Acetyl-alpha-D-glucosamine 1-phosphate (R05332, EC 2.3.1.157). Catalysed by bifunctional UDP-N-acetylglucosamine pyrophosphorylase / glucosamine-1-phosphate N-acetyltransferase: glmU (soil367_18165).
4. N-Acetyl-alpha-D-glucosamine 1-phosphate => UDP-N-acetyl-alpha-D-glucosamine. UTP + N-Acetyl-alpha-D-glucosamine 1-phosphate <=> Diphosphate + UDP-N-acetyl-alpha-D-glucosamine (R00416, EC 2.7.7.23). Catalysed by bifunctional UDP-N-acetylglucosamine pyrophosphorylase / glucosamine-1-phosphate N-acetyltransferase: glmU.
5. UDP-N-acetyl-alpha-D-glucosamine => UDP-N-acetyl-3-(1-carboxyvinyl)-D-glucosamine. Phosphoenolpyruvate + UDP-N-acetyl-alpha-D-glucosamine <=> UDP-N-acetyl-3-(1-carboxyvinyl)-D-glucosamine + Orthophosphate (R00660, EC 2.5.1.7). Catalysed by UDP-N-acetylglucosamine 1-carboxyvinyltransferase: murA (soil367_11805).
6. UDP-N-acetyl-3-(1-carboxyvinyl)-D-glucosamine => UDP-N-acetylmuramate. UDP-N-acetylmuramate + NAD+ <=> UDP-N-acetyl-3-(1-carboxyvinyl)-D-glucosamine + NADH + H+ (R03191, EC 1.3.1.98). Catalysed by UDP-N-acetylmuramate dehydrogenase: soil367_10385. Alternatively: UDP-N-acetylmuramate + NADP+ <=> UDP-N-acetyl-3-(1-carboxyvinyl)-D-glucosamine + NADPH + H+ (R03192, EC 1.3.1.98). Catalysed by UDP-N-acetylmuramate dehydrogenase: soil367_10385.

[CMP-KDO biosynthesis, ribulose-5P => CMP-KDO (module M00063, complete in this genome)]
1. D-Ribulose 5-phosphate => D-Arabinose 5-phosphate. D-Arabinose 5-phosphate <=> D-Ribulose 5-phosphate (R01530, EC 5.3.1.13). Catalysed by arabinose-5-phosphate isomerase: soil367_11840.
2. D-Arabinose 5-phosphate => 3-Deoxy-D-manno-octulosonate 8-phosphate. 3-Deoxy-D-manno-octulosonate 8-phosphate + Orthophosphate <=> Phosphoenolpyruvate + D-Arabinose 5-phosphate + H2O (R03254, EC 2.5.1.55). Catalysed by 2-dehydro-3-deoxyphosphooctonate aldolase (KDO 8-P synthase): soil367_10770.
3. 3-Deoxy-D-manno-octulosonate 8-phosphate => 3-Deoxy-D-manno-octulosonate. 3-Deoxy-D-manno-octulosonate 8-phosphate + H2O <=> 3-Deoxy-D-manno-octulosonate + Orthophosphate (R03350, EC 3.1.3.45). Catalysed by 3-deoxy-D-manno-octulosonate 8-phosphate phosphatase (KDO 8-P phosphatase): soil367_11845.
4. 3-Deoxy-D-manno-octulosonate => CMP-3-deoxy-D-manno-octulosonate. CTP + 3-Deoxy-D-manno-octulosonate <=> Diphosphate + CMP-3-deoxy-D-manno-octulosonate (R03351, EC 2.7.7.38). Catalysed by 3-deoxy-manno-octulosonate cytidylyltransferase (CMP-KDO synthetase): soil367_03165, soil367_10395.

[UDP-MurNAc biosynthesis, anhMurNAc => UDP-MurNAc (module M00996, complete in this genome)]
1. 1,6-Anhydro-N-acetyl-beta-muramate => N-Acetylmuramic acid 6-phosphate. ATP + 1,6-Anhydro-N-acetyl-beta-muramate + H2O <=> ADP + N-Acetylmuramic acid 6-phosphate (R12755, EC 2.7.1.170). Catalysed by anhydro-N-acetylmuramic acid kinase: soil367_02655.
2. N-Acetylmuramic acid 6-phosphate => N-Acetylmuramate. N-Acetylmuramic acid 6-phosphate + H2O <=> N-Acetylmuramate + Orthophosphate (R11785, EC 3.1.3.105). Catalysed by N-acetyl-D-muramate 6-phosphate phosphatase: soil367_06155.
3. N-Acetylmuramate => N-Acetylmuramic acid alpha-1-phosphate. N-Acetylmuramate + ATP <=> N-Acetylmuramic acid alpha-1-phosphate + ADP (R11024, EC 2.7.1.221). Catalysed by N-acetylmuramate 1-kinase: soil367_15715.
4. N-Acetylmuramic acid alpha-1-phosphate => UDP-N-acetylmuramate. N-Acetylmuramic acid alpha-1-phosphate + UTP <=> UDP-N-acetylmuramate + Diphosphate (R11025, EC 2.7.7.99). Catalysed by N-acetyl-alpha-D-muramate 1-phosphate uridylyltransferase: soil367_15720.

[UDP-Glc biosynthesis, Glc => UDP-Glc (module M00549, complete in this genome)]
1. alpha-D-Glucose => alpha-D-Glucose 6-phosphate. ATP + alpha-D-Glucose <=> ADP + alpha-D-Glucose 6-phosphate (R01786, EC 2.7.1.2). Catalysed by glucokinase: glk (soil367_05620).
2. alpha-D-Glucose 6-phosphate => D-Glucose 1-phosphate. D-Glucose 1-phosphate <=> alpha-D-Glucose 6-phosphate (R00959, EC 5.4.2.2). Catalysed by phosphomannomutase / phosphoglucomutase: soil367_15875.
3. D-Glucose 1-phosphate => UDP-glucose. UTP + D-Glucose 1-phosphate <=> Diphosphate + UDP-glucose (R00289, EC 2.7.7.9). Catalysed by UTP--glucose-1-phosphate uridylyltransferase: galU (soil367_07830).

[GDP-Man biosynthesis, Fru-6P => GDP-Man (module M01000, complete in this genome)]
1. D-Fructose 6-phosphate <=> D-Mannose 6-phosphate. D-Mannose 6-phosphate <=> D-Fructose 6-phosphate (R00772, EC 5.3.1.8). Catalysed by mannose-1-phosphate guanylyltransferase / mannose-6-phosphate isomerase: soil367_11190.
2. D-Mannose 6-phosphate <=> D-Mannose 1-phosphate (R01818, EC 5.4.2.8). Catalysed by phosphomannomutase / phosphoglucomutase: soil367_15875.
3. D-Mannose 1-phosphate => GDP-mannose. GTP + D-Mannose 1-phosphate <=> Diphosphate + GDP-mannose (R00885, EC 2.7.7.13). Catalysed by mannose-1-phosphate guanylyltransferase / mannose-6-phosphate isomerase: soil367_11190.

[UDP-GlcA/GalA biosynthesis, UDP-Glc => UDP-GlcA => UDP-GalA (module M00999, complete in this genome)]
1. UDP-glucose => UDP-glucuronate. UDP-glucose + H2O + 2 NAD+ <=> UDP-glucuronate + 2 NADH + 2 H+ (R00286, EC 1.1.1.22). Catalysed by UDPglucose 6-dehydrogenase: soil367_07680.
2. UDP-glucuronate <=> UDP-D-galacturonate (R01385, EC 5.1.3.6). Catalysed by UDP-glucuronate 4-epimerase: soil367_07810.

[dTDP-L-Rha biosynthesis, Glc-1P => dTDP-L-Rha (module M00793, partly present)]
1. D-Glucose 1-phosphate => dTDP-glucose. dTTP + D-Glucose 1-phosphate <=> Diphosphate + dTDP-glucose (R02328, EC 2.7.7.24). Catalysed by glucose-1-phosphate thymidylyltransferase: rfbA (soil367_11285).
2. dTDP-glucose => dTDP-4-oxo-6-deoxy-D-glucose. dTDP-glucose <=> dTDP-4-oxo-6-deoxy-D-glucose + H2O (R06513, EC 4.2.1.46). Catalysed by dTDP-glucose 4,6-dehydratase: rfbB (soil367_11290).
3. dTDP-4-oxo-6-deoxy-D-glucose => dTDP-4-dehydro-beta-L-rhamnose. Reaction R06514. No gene is listed for this step.
4. dTDP-4-dehydro-beta-L-rhamnose => dTDP-L-rhamnose. dTDP-L-rhamnose + NADP+ <=> dTDP-4-dehydro-beta-L-rhamnose + NADPH + H+ (R02777, EC 1.1.1.133). Catalysed by dTDP-4-dehydrorhamnose reductase: soil367_04215.

[GDP-DDmanHep biosynthesis, sedoheptulose-7P => GDP-DDmanHep (module M01028, partly present)]
1. Sedoheptulose 7-phosphate <=> D-glycero-alpha-D-manno-Heptose 7-phosphate (R09769, EC 5.3.1.28). Catalysed by D-sedoheptulose 7-phosphate isomerase: soil367_03825.
2. D-glycero-alpha-D-manno-Heptose 7-phosphate => D-glycero-alpha-D-manno-Heptose 1,7-bisphosphate. Reaction R09770. No gene is listed for this step.
3. D-glycero-alpha-D-manno-Heptose 1,7-bisphosphate => D-glycero-alpha-D-manno-Heptose 1-phosphate. D-glycero-alpha-D-manno-Heptose 1,7-bisphosphate + H2O <=> D-glycero-alpha-D-manno-Heptose 1-phosphate + Orthophosphate (R09771, EC 3.1.3.83). Catalysed by D-glycero-D-manno-heptose 1,7-bisphosphate phosphatase: soil367_00085.
4. D-glycero-alpha-D-manno-Heptose 1-phosphate => GDP-D-glycero-alpha-D-manno-heptose. Reaction R09772. No gene is listed for this step.

[UDP-GalNAcA biosynthesis, UDP-GlcNAc => UDP-GalNAcA (module M01036, partly present)]
1. UDP-N-acetyl-alpha-D-glucosamine => UDP-N-acetyl-2-amino-2-deoxy-D-glucuronate. UDP-N-acetyl-alpha-D-glucosamine + 2 NAD+ + H2O <=> UDP-N-acetyl-2-amino-2-deoxy-D-glucuronate + 2 NADH + 2 H+ (R00421, EC 1.1.1.136). Catalysed by UDP-N-acetyl-D-glucosamine/UDP-N-acetyl-D-galactosamine dehydrogenase: soil367_10355.
2. UDP-N-acetyl-2-amino-2-deoxy-D-glucuronate <=> UDP-N-acetyl-D-galactosaminuronic acid. Reaction R08706. No gene is listed for this step.
3. From the substrate of step 1: UDP-N-acetyl-alpha-D-glucosamine <=> UDP-N-acetyl-D-galactosamine. Reaction R00418. No gene is listed for this step.
4. UDP-N-acetyl-D-galactosamine => UDP-N-acetyl-D-galactosaminuronic acid. UDP-N-acetyl-D-galactosamine + 2 NAD+ + H2O <=> UDP-N-acetyl-D-galactosaminuronic acid + 2 NADH + 2 H+ (R06894, EC 1.1.1.-). Catalysed by UDP-N-acetyl-D-glucosamine/UDP-N-acetyl-D-galactosamine dehydrogenase: soil367_10355.

[Further reactions]
- UDP-N-acetyl-alpha-D-glucosamine => UDP-2-acetamido-2,6-dideoxy-beta-L-arabino-hexos-4-ulose. UDP-N-acetyl-alpha-D-glucosamine <=> UDP-2-acetamido-2,6-dideoxy-beta-L-arabino-hexos-4-ulose + H2O (R09697, EC 4.2.1.115). Catalysed by UDP-N-acetylglucosamine 4,6-dehydratase: pseB (soil367_06035).
- UDP-N-acetyl-alpha-D-glucosamine => UDP-2-acetamido-4-dehydro-2,6-dideoxyglucose. UDP-N-acetyl-alpha-D-glucosamine <=> UDP-2-acetamido-4-dehydro-2,6-dideoxyglucose + H2O (R10266, EC 4.2.1.135). Catalysed by UDP-N-acetylglucosamine 4,6-dehydratase: soil367_11215.
- Sedoheptulose 7-phosphate <=> D-glycero-beta-D-manno-Heptose 7-phosphate (R05645, EC 5.3.1.28). Catalysed by D-sedoheptulose 7-phosphate isomerase: soil367_03825.
- D-glycero-beta-D-manno-Heptose 1,7-bisphosphate => D-glycero-beta-D-manno-Heptose 1-phosphate. D-glycero-beta-D-manno-Heptose 1,7-bisphosphate + H2O <=> D-glycero-beta-D-manno-Heptose 1-phosphate + Orthophosphate (R05647, EC 3.1.3.82). Catalysed by D-glycero-D-manno-heptose 1,7-bisphosphate phosphatase: soil367_00085.
- CDP-4-dehydro-6-deoxy-D-glucose => CDP-4-dehydro-3,6-dideoxy-D-glucose. CDP-4-dehydro-3,6-dideoxy-D-glucose + NAD+ + H2O <=> CDP-4-dehydro-6-deoxy-D-glucose + NADH + H+ (R03391, EC 1.17.1.1). Catalysed by CDP-4-dehydro-6-deoxyglucose reductase, E3: soil367_16335.
- CDP-4-dehydro-6-deoxy-D-glucose => CDP-4-dehydro-3,6-dideoxy-D-glucose. CDP-4-dehydro-3,6-dideoxy-D-glucose + NADP+ + H2O <=> CDP-4-dehydro-6-deoxy-D-glucose + NADPH + H+ (R03392, EC 1.17.1.1). Catalysed by CDP-4-dehydro-6-deoxyglucose reductase, E3: soil367_16335.
- UDP-glucose <=> UDP-alpha-D-galactose (R00291, EC 5.1.3.2). Catalysed by UDP-glucose 4-epimerase: galE (soil367_07675), soil367_09225.
- GDP-mannose => GDP-D-mannuronate. GDP-mannose + H2O + 2 NAD+ <=> GDP-D-mannuronate + 2 NADH + 2 H+ (R00880, EC 1.1.1.132). Catalysed by GDP-mannose 6-dehydrogenase: soil367_08790.
- alpha-D-Glucose 6-phosphate <=> D-Fructose 6-phosphate (R13199, EC 5.3.1.9). Catalysed by glucose-6-phosphate isomerase: soil367_02535.
- N-Acetyl-D-glucosamine => N-Acetyl-alpha-D-glucosamine 1-phosphate. N-Acetyl-D-glucosamine + ATP <=> N-Acetyl-alpha-D-glucosamine 1-phosphate + ADP (R08968, EC 2.7.1.162, 2.7.1.-). Catalysed by N-acetylmuramate 1-kinase: soil367_15715.

[Modules complete in this genome]
- CMP-KDO biosynthesis, ribulose-5P => CMP-KDO (M00063)
- UDP-Glc biosynthesis, Glc => UDP-Glc (M00549)
- UDP-GlcNAc biosynthesis, prokaryotes, Fru-6P => UDP-GlcNAc (M00909)
- UDP-MurNAc biosynthesis, Fru-6P => UDP-MurNAc (M00995)
- UDP-GlcA/GalA biosynthesis, UDP-Glc => UDP-GlcA => UDP-GalA (M00999)
- UDP-MurNAc biosynthesis, anhMurNAc => UDP-MurNAc (M00996)
- GDP-Man biosynthesis, Fru-6P => GDP-Man (M01000)
